Starch and sucrose metabolism in Acinetobacter baumannii strain 470.1865
Subsystem of iCN718 strain model 470.1865, a genome-scale metabolic model of Acinetobacter baumannii strain 470.1865. It holds 3 reactions and 2 genes.

1. Trehalose-6-phosphate hydrolase (TRE6PH), EC 3.2.1.122, 3.2.1.93
   H2O + Alpha,alpha'-Trehalose 6-phosphate -> D-Glucose 6-phosphate + D-Glucose  (cytosol)

2. Alpha,alpha-trehalose-phosphate synthase (UDP-forming) (TRE6PS), EC 2.4.1.15
   D-Glucose 6-phosphate + UDPglucose <-> H+ + Alpha,alpha'-Trehalose 6-phosphate + UDP C9H11N2O12P2  (cytosol)
   Genes: ABAYE3007

3. Trehalose-phosphatase (TRE6PP), EC 3.1.3.12
   H2O + Alpha,alpha'-Trehalose 6-phosphate -> Phosphate + Trehalose  (cytosol)
   Genes: ABAYE3006